SRR9222152.asm1 (Gibbons-Lab/2021_microbiome_course_data): Glycerophospholipid metabolism
Organism: an organism or community that the file does not name
100 reactions and 13 genes.
The model file names no subsystems; reactions are grouped by the subsystem or pathway that their identifiers have in BiGG, VMH, KEGG or MetaCyc, so a group may be only a fragment of its pathway.

reaction | equation | compartment | EC | gene rule | PMID
2AGPEAT140: 2-acyl-glycerophospho-ethanolamine acyltransferase (n-C14:0) | 2-Acyl-sn-glycero-3-phosphoethanolamine (n-C14:0) + ATP + Tetradecanoate (n-C14:0) -> AMP + Phosphatidylethanolamine (ditetradecanoyl, n-C14:0) + Diphosphate | cytosol | - | k141_150_20 | -
2AGPEAT160: 2-acyl-glycerophospho-ethanolamine acyltransferase (n-C16:0) | 2-Acyl-sn-glycero-3-phosphoethanolamine (n-C16:0) + ATP + Hexadecanoate (n-C16:0) -> AMP + Phosphatidylethanolamine (dihexadecanoyl, n-C16:0) + Diphosphate | cytosol | 2.3.1.40 | k141_150_20 | -
2AGPEAT180: 2-acyl-glycerophospho-ethanolamine acyltransferase (n-C18:0) | 2-Acyl-sn-glycero-3-phosphoethanolamine (n-C18:0) + ATP + Octadecanoate (n-C18:0) -> AMP + Phosphatidylethanolamine (dioctadecanoyl, n-C18:0) + Diphosphate | cytosol | 2.3.1.40 | k141_150_20 | -
2AGPEAT181: 2-acyl-glycerophospho-ethanolamine acyltransferase (n-C18:1) | 2-Acyl-sn-glycero-3-phosphoethanolamine (n-C18:1) + ATP + Octadecenoate (n-C18:1) -> AMP + Phosphatidylethanolamine (dioctadec-11-enoyl, n-C18:1) + Diphosphate | cytosol | - | k141_150_20 | -
2AGPGAT140: 2-acyl-glycerophospho-glycerol acyltransferase (n-C14:0) | 2-Acyl-sn-glycero-3-phosphoglycerol (n-C14:0) + ATP + Tetradecanoate (n-C14:0) -> AMP + Phosphatidylglycerol (ditetradecanoyl, n-C14:0) + Diphosphate | cytosol | - | k141_150_20 | -
2AGPGAT160: 2-acyl-glycerophospho-glycerol acyltransferase (n-C16:0) | 2-Acyl-sn-glycero-3-phosphoglycerol (n-C16:0) + ATP + Hexadecanoate (n-C16:0) -> AMP + Phosphatidylglycerol (dihexadecanoyl, n-C16:0) + Diphosphate | cytosol | - | k141_150_20 | -
CLPNS160: Cardiolipin synthase (n-C16:0) | 2 Phosphatidylglycerol (dihexadecanoyl, n-C16:0) <-> Cardiolipin (tetrahexadecanoyl, n-C16:0) + Glycerol | cytosol | - | k141_401_59 | -
2AGPGAT180: 2-acyl-glycerophospho-glycerol acyltransferase (n-C18:0) | 2-Acyl-sn-glycero-3-phosphoglycerol (n-C18:0) + ATP + Octadecanoate (n-C18:0) -> AMP + Phosphatidylglycerol (dioctadecanoyl, n-C18:0) + Diphosphate | cytosol | - | k141_150_20 | -
2AGPGAT181: 2-acyl-glycerophospho-glycerol acyltransferase (n-C18:1) | 2-Acyl-sn-glycero-3-phosphoglycerol (n-C18:1) + ATP + Octadecenoate (n-C18:1) -> AMP + Phosphatidylglycerol (dioctadec-11-enoyl, n-C18:1) + Diphosphate | cytosol | - | k141_150_20 | -
ACPPAT120: Acyl-(acyl carrier protein):phosphate acyltransferase (C12:0) | Dodecanoyl-ACP (n-C12:0ACP) + H+ + Phosphate -> Acyl carrier protein + Dodecanoly-phosphate (n-C12:0) | cytosol | - | k141_1728_28 | -
APH120: Acylphosphatase (C12:0) | Dodecanoly-phosphate (n-C12:0) + H2O -> Dodecanoate (n-C12:0) + 2 H+ + Phosphate | cytosol | - | - | -
2AGPEAT120: 2-acyl-glycerophospho-ethanolamine acyltransferase (n-C12:0) | 2-Acyl-sn-glycero-3-phosphoethanolamine (n-C12:0) + ATP + Dodecanoate (n-C12:0) -> AMP + Phosphatidylethanolamine (didodecanoyl, n-C12:0) + Diphosphate | cytosol | - | k141_150_20 | -
2AGPGAT120: 2-acyl-glycerophospho-glycerol acyltransferase (n-C12:0) | 2-Acyl-sn-glycero-3-phosphoglycerol (n-C12:0) + ATP + Dodecanoate (n-C12:0) -> AMP + Phosphatidylglycerol (didodecanoyl, n-C12:0) + Diphosphate | cytosol | - | k141_150_20 | -
ACPPAT141: Acyl-(acyl carrier protein):phosphate acyltransferase (C14:1) | H+ + Phosphate + Cis-tetradec-7-enoyl-[acyl-carrier protein] (n-C14:1) -> Acyl carrier protein + Tetradecanoyl-phosphate (n-C14:1) | cytosol | - | k141_1728_28 | -
APH141: Acylphosphatase (C14:1) | H2O + Tetradecanoyl-phosphate (n-C14:1) -> 2 H+ + Phosphate + Tetradecenoate (n-C14:1) | cytosol | - | - | -
2AGPEAT141: 2-acyl-glycerophospho-ethanolamine acyltransferase (n-C14:1) | 2-Acyl-sn-glycero-3-phosphoethanolamine (n-C14:1) + ATP + Tetradecenoate (n-C14:1) -> AMP + Phosphatidylethanolamine (ditetradec-7-enoyl, n-C14:1) + Diphosphate | cytosol | - | k141_150_20 | -
2AGPGAT141: 2-acyl-glycerophospho-glycerol acyltransferase (n-C14:1) | 2-Acyl-sn-glycero-3-phosphoglycerol (n-C14:1) + ATP + Tetradecenoate (n-C14:1) -> AMP + Phosphatidylglycerol (ditetradec-7-enoyl, n-C14:1) + Diphosphate | cytosol | - | k141_150_20 | -
ACPPAT161: Acyl-(acyl carrier protein):phosphate acyltransferase (C16:1) | H+ + Cis-hexadec-9-enoyl-[acyl-carrier protein] (n-C16:1) + Phosphate -> Acyl carrier protein + Hexadecanoyl-phosphate (n-C16:1) | cytosol | - | k141_1728_28 | -
APH161: Acylphosphatase (C16:1) | H2O + Hexadecanoyl-phosphate (n-C16:1) -> 2 H+ + Hexadecenoate (n-C16:1) + Phosphate | cytosol | - | - | -
2AGPEAT161: 2-acyl-glycerophospho-ethanolamine acyltransferase (n-C16:1) | 2-Acyl-sn-glycero-3-phosphoethanolamine (n-C16:1) + ATP + Hexadecenoate (n-C16:1) -> AMP + Phosphatidylethanolamine (dihexadec-9enoyl, n-C16:1) + Diphosphate | cytosol | - | k141_150_20 | -
2AGPGAT161: 2-acyl-glycerophospho-glycerol acyltransferase (n-C16:1) | 2-Acyl-sn-glycero-3-phosphoglycerol (n-C16:1) + ATP + Hexadecenoate (n-C16:1) -> AMP + Phosphatidylglycerol (dihexadec-9-enoyl, n-C16:1) + Diphosphate | cytosol | - | k141_150_20 | -
DAGK120: Diacylglycerol kinase (n-C12:0) | 1,2-Diacyl-sn-glycerol (didodecanoyl, n-C12:0) + ATP -> ADP + H+ + 1,2-didodecanoyl-sn-glycerol 3-phosphate | cytosol | - | k141_1539_62 or k141_254_27 | -
DASYN120: CDP-diacylglycerol synthetase (n-C12:0) | CTP + H+ + 1,2-didodecanoyl-sn-glycerol 3-phosphate -> CDP-1,2-didodecanoylglycerol + Diphosphate | cytosol | 2.7.7.41 | k141_1227_113 or k141_254_50 | -
PGSA120: Phosphatidylglycerol synthase (n-C12:0) | CDP-1,2-didodecanoylglycerol + Glycerol 3-phosphate -> CMP + H+ + Phosphatidylglycerophosphate (didodecanoyl, n-C12:0) | cytosol | 2.7.8.5 | - | -
PSSA120: Phosphatidylserine syntase (n-C12:0) | CDP-1,2-didodecanoylglycerol + L-Serine -> CMP + H+ + Phosphatidylserine (didodecanoyl, n-C12:0) | cytosol | 2.7.8.8 | k141_401_113 | -
PSD120: Phosphatidylserine decarboxylase (n-C12:0) | H+ + Phosphatidylserine (didodecanoyl, n-C12:0) -> CO2 + Phosphatidylethanolamine (didodecanoyl, n-C12:0) | cytosol | 4.1.1.65 | k141_401_114 | -
DAGK140: Diacylglycerol kinase (n-C14:0) | 1,2-Diacyl-sn-glycerol (ditetradecanoyl, n-C14:0) + ATP -> ADP + H+ + 1,2-ditetradecanoyl-sn-glycerol 3-phosphate | cytosol | - | k141_1539_62 or k141_254_27 | -
DASYN140: CDP-diacylglycerol synthetase (n-C14:0) | CTP + H+ + 1,2-ditetradecanoyl-sn-glycerol 3-phosphate -> CDP-1,2-ditetradecanoylglycerol + Diphosphate | cytosol | 2.7.7.41 | k141_1227_113 or k141_254_50 | -
PGSA140: Phosphatidylglycerol synthase (n-C14:0) | CDP-1,2-ditetradecanoylglycerol + Glycerol 3-phosphate -> CMP + H+ + Phosphatidylglycerophosphate (ditetradecanoyl, n-C14:0) | cytosol | - | - | -
DAGK141: Diacylglycerol kinase (n-C14:1) | 1,2-Diacyl-sn-glycerol (ditetradec-7-enoyl, n-C14:1) + ATP -> ADP + H+ + 1,2-ditetradec-7-enoyl-sn-glycerol 3-phosphate | cytosol | - | k141_1539_62 or k141_254_27 | -
DASYN141: CDP-diacylglycerol synthetase (n-C14:1) | CTP + H+ + 1,2-ditetradec-7-enoyl-sn-glycerol 3-phosphate -> CDP-1,2-ditetradec-7-enoylglycerol + Diphosphate | cytosol | 2.7.7.41 | k141_254_50 | -
PGSA141: Phosphatidylglycerol synthase (n-C14:1) | CDP-1,2-ditetradec-7-enoylglycerol + Glycerol 3-phosphate -> CMP + H+ + Phosphatidylglycerophosphate (ditetradec-7-enoyl, n-C14:1) | cytosol | - | - | -
DAGK160: Diacylglycerol kinase (n-C16:0) | 1,2-Diacyl-sn-glycerol (dihexadecanoyl, n-C16:0) + ATP -> ADP + H+ + 1,2-dihexadecanoyl-sn-glycerol 3-phosphate | cytosol | 2.7.1.107 | k141_1539_62 or k141_254_27 | -
DASYN160: CDP-diacylglycerol synthetase (n-C16:0) | CTP + H+ + 1,2-dihexadecanoyl-sn-glycerol 3-phosphate -> CDP-1,2-dihexadecanoylglycerol + Diphosphate | cytosol | 2.7.7.41 | k141_1227_113 or k141_254_50 | -
PGSA160: Phosphatidylglycerol synthase (n-C16:0) | CDP-1,2-dihexadecanoylglycerol + Glycerol 3-phosphate -> CMP + H+ + Phosphatidylglycerophosphate (dihexadecanoyl, n-C16:0) | cytosol | 2.7.8.5 | - | -
DAGK161: Diacylglycerol kinase (n-C16:1) | 1,2-Diacyl-sn-glycerol (dihexadec-9-enoyl, n-C16:1) + ATP -> ADP + H+ + 1,2-dihexadec-9-enoyl-sn-glycerol 3-phosphate | cytosol | - | k141_1539_62 or k141_254_27 | -
DASYN161: CDP-diacylglycerol synthetase (n-C16:1) | CTP + H+ + 1,2-dihexadec-9-enoyl-sn-glycerol 3-phosphate -> CDP-1,2-dihexadec-9-enoylglycerol + Diphosphate | cytosol | 2.7.7.41 | k141_1227_113 or k141_254_50 | -
PGSA161: Phosphatidylglycerol synthase (n-C16:1) | CDP-1,2-dihexadec-9-enoylglycerol + Glycerol 3-phosphate -> CMP + H+ + Phosphatidylglycerophosphate (dihexadec-9-enoyl, n-C16:1) | cytosol | 2.7.8.5 | - | -
PSSA161: Phosphatidylserine syntase (n-C16:1) | CDP-1,2-dihexadec-9-enoylglycerol + L-Serine -> CMP + H+ + Phosphatidylserine (dihexadec-9-enoyl, n-C16:1) | cytosol | 2.7.8.8 | k141_401_113 | -
PSD161: Phosphatidylserine decarboxylase (n-C16:1) | H+ + Phosphatidylserine (dihexadec-9-enoyl, n-C16:1) -> CO2 + Phosphatidylethanolamine (dihexadec-9enoyl, n-C16:1) | cytosol | 4.1.1.65 | k141_401_114 | -
DAGK180: Diacylglycerol kinase (n-C18:0) | 1,2-Diacyl-sn-glycerol (dioctadecanoyl, n-C18:0) + ATP -> ADP + H+ + 1,2-dioctadecanoyl-sn-glycerol 3-phosphate | cytosol | - | k141_1539_62 or k141_254_27 | -
DASYN180: CDP-diacylglycerol synthetase (n-C18:0) | CTP + H+ + 1,2-dioctadecanoyl-sn-glycerol 3-phosphate -> CDP-1,2-dioctadecanoylglycerol + Diphosphate | cytosol | 2.7.7.41 | k141_1227_113 or k141_254_50 | -
PGSA180: Phosphatidylglycerol synthase (n-C18:0) | CDP-1,2-dioctadecanoylglycerol + Glycerol 3-phosphate -> CMP + H+ + Phosphatidylglycerophosphate (dioctadecanoyl, n-C18:0) | cytosol | 2.7.8.5 | - | -
DAGK181: Diacylglycerol kinase (n-C18:1) | 1,2-Diacyl-sn-glycerol (dioctadec-11-enoyl, n-C18:1) + ATP -> ADP + H+ + 1,2-dioctadec-11-enoyl-sn-glycerol 3-phosphate | cytosol | - | k141_1539_62 or k141_254_27 | -
DASYN181: CDP-diacylglycerol synthetase (n-C18:1) | CTP + H+ + 1,2-dioctadec-11-enoyl-sn-glycerol 3-phosphate -> CDP-1,2-dioctadec-11-enoylglycerol + Diphosphate | cytosol | 2.7.7.41 | k141_1227_113 or k141_254_50 | -
PGSA181: Phosphatidylglycerol synthase (n-C18:1) | CDP-1,2-dioctadec-11-enoylglycerol + Glycerol 3-phosphate -> CMP + H+ + Phosphatidylglycerophosphate (dioctadec-11-enoyl, n-C18:1) | cytosol | 2.7.8.5 | - | -
LPLIPAL2A141: Lysophospholipase L2 (2-acylglycerophosphotidate, n-C14:1) | 2-tetradec-7-enoyl-sn-glycerol 3-phosphate + H2O -> Glycerol 3-phosphate + 2 H+ + Tetradecenoate (n-C14:1) | cytosol | 3.1.1.5 | - | -
G3PAT120: Glycerol-3-phosphate acyltransferase (C12:0) | Dodecanoyl-ACP (n-C12:0ACP) + Glycerol 3-phosphate -> 1-dodecanoyl-sn-glycerol 3-phosphate + Acyl carrier protein | cytosol | 2.3.1.15 | k141_1728_28 | -
AGPAT120: 1-tetradecanoyl-sn-glycerol 3-phosphate O-acyltransferase (n-C12:0) | 1-dodecanoyl-sn-glycerol 3-phosphate + Dodecanoyl-ACP (n-C12:0ACP) -> Acyl carrier protein + 1,2-didodecanoyl-sn-glycerol 3-phosphate | cytosol | 2.3.1.51 | k141_1195_121 or k141_2114_2 | -
G3PAT141: Glycerol-3-phosphate acyltransferase (C14:1) | Glycerol 3-phosphate + Cis-tetradec-7-enoyl-[acyl-carrier protein] (n-C14:1) -> 1-tetradec-7-enoyl-sn-glycerol 3-phosphate + Acyl carrier protein | cytosol | 2.3.1.15 | k141_1728_28 | -
AGPAT141: 1-tetradec-7-enoyl-sn-glycerol 3-phosphate O-acyltransferase (n-C14:1) | 1-tetradec-7-enoyl-sn-glycerol 3-phosphate + Cis-tetradec-7-enoyl-[acyl-carrier protein] (n-C14:1) -> Acyl carrier protein + 1,2-ditetradec-7-enoyl-sn-glycerol 3-phosphate | cytosol | 2.3.1.51 | k141_1195_121 or k141_2114_2 | -
G3PAT161: Glycerol-3-phosphate acyltransferase (C16:1) | Glycerol 3-phosphate + Cis-hexadec-9-enoyl-[acyl-carrier protein] (n-C16:1) -> 1-hexadec-9-enoyl-sn-glycerol 3-phosphate + Acyl carrier protein | cytosol | 2.3.1.15 | k141_1728_28 | -
AGPAT161: 1-hexadec-7-enoyl-sn-glycerol 3-phosphate O-acyltransferase (n-C16:1) | 1-hexadec-9-enoyl-sn-glycerol 3-phosphate + Cis-hexadec-9-enoyl-[acyl-carrier protein] (n-C16:1) -> Acyl carrier protein + 1,2-dihexadec-9-enoyl-sn-glycerol 3-phosphate | cytosol | 2.3.1.51 | k141_1195_121 or k141_2114_2 | -
G3PD1ir: Glycerol 3 phosphate dehydrogenase  NAD | Dihydroxyacetone phosphate + H+ + Nicotinamide adenine dinucleotide - reduced <-> Glycerol 3-phosphate + Nicotinamide adenine dinucleotide | cytosol | 1.1.1.8, 1.1.1.94 | k141_1597_12 | -
G3PD4: Glycerol 3 phosphate dehydrogenase  menaquinone 7 | Glycerol 3-phosphate + Menaquinone 7 -> Dihydroxyacetone phosphate + Menaquinol 7 | cytosol | - | k141_254_94 | -
LPLIPAL2E161: Lysophospholipase L2 (2-acylglycerophosphoethanolamine, n-C16:1) | 2-Acyl-sn-glycero-3-phosphoethanolamine (n-C16:1) + H2O -> Sn-Glycero-3-phosphoethanolamine + H+ + Hexadecenoate (n-C16:1) | cytosol | - | - | -
GPDDA2: Glycerophosphodiester phosphodiesterase (Glycerophosphoethanolamine) | Sn-Glycero-3-phosphoethanolamine + H2O -> Ethanolamine + Glycerol 3-phosphate + H+ | cytosol | 3.1.4.2, 3.1.4.46 | - | -
PGPP120pp: Phosphatidylglycerol phosphate phosphatase (periplasm, n-C14:0) | H2O + Phosphatidylglycerophosphate (didodecanoyl, n-C12:0) -> Phosphatidylglycerol (didodecanoyl, n-C12:0) + Phosphate | periplasm | 3.1.3.27 | - | -
CLPNS120pp: Cardiolipin synthase (periplasmic, n-C12:0) | 2 Phosphatidylglycerol (didodecanoyl, n-C12:0) <-> Cardiolipin (tetradodecanoyl, n-C12:0) + Glycerol | periplasm | - | k141_401_59 | -
CLPNH120pp: Cardiolipin hydrolase (periplasm, n-C12:0) | Cardiolipin (tetradodecanoyl, n-C12:0) + H2O -> H+ + 1,2-didodecanoyl-sn-glycerol 3-phosphate + Phosphatidylglycerol (didodecanoyl, n-C12:0) | periplasm | - | - | -
PAPA120pp: Phosphatidate phosphatase (periplasmic, n-C12:0) | H2O + 1,2-didodecanoyl-sn-glycerol 3-phosphate -> 1,2-Diacyl-sn-glycerol (didodecanoyl, n-C12:0) + Phosphate | periplasm | - | - | -
PLIPA1G120pp: Phospholipase A1 (phosphatidylglycerol, n-C12:0) (periplasm) | H2O + Phosphatidylglycerol (didodecanoyl, n-C12:0) -> 2-Acyl-sn-glycero-3-phosphoglycerol (n-C12:0) + Dodecanoate (n-C12:0) + H+ | periplasm | - | - | -
CLPNS140pp: Cardiolipin synthase (periplasmic, n-C14:0) | 2 Phosphatidylglycerol (ditetradecanoyl, n-C14:0) <-> Cardiolipin (tetratetradecanoyl, n-C14:0) + Glycerol | periplasm | - | k141_401_59 | -
CLPNH140pp: Cardiolipin hydrolase (periplasm, n-C14:0) | Cardiolipin (tetratetradecanoyl, n-C14:0) + H2O -> H+ + 1,2-ditetradecanoyl-sn-glycerol 3-phosphate + Phosphatidylglycerol (ditetradecanoyl, n-C14:0) | periplasm | - | - | -
PAPA140pp: Phosphatidate phosphatase (periplasmic, n-C14:0) | H2O + 1,2-ditetradecanoyl-sn-glycerol 3-phosphate -> 1,2-Diacyl-sn-glycerol (ditetradecanoyl, n-C14:0) + Phosphate | periplasm | - | - | -
PLIPA1G140pp: Phospholipase A1 (phosphatidylglycerol, n-C14:0) (periplasm) | H2O + Phosphatidylglycerol (ditetradecanoyl, n-C14:0) -> 2-Acyl-sn-glycero-3-phosphoglycerol (n-C14:0) + H+ + Tetradecanoate (n-C14:0) | periplasm | - | - | -
CLPNS141pp: Cardiolipin synthase (periplasmic, n-C14:1) | 2 Phosphatidylglycerol (ditetradec-7-enoyl, n-C14:1) <-> Cardiolipin (tetratetradec-7-enoyl, n-C14:1) + Glycerol | periplasm | - | k141_401_59 | -
CLPNH141pp: Cardiolipin hydrolase (periplasm, n-C14:1) | Cardiolipin (tetratetradec-7-enoyl, n-C14:1) + H2O -> H+ + 1,2-ditetradec-7-enoyl-sn-glycerol 3-phosphate + Phosphatidylglycerol (ditetradec-7-enoyl, n-C14:1) | periplasm | - | - | -
PAPA141pp: Phosphatidate phosphatase (periplasmic, n-C14:1) | H2O + 1,2-ditetradec-7-enoyl-sn-glycerol 3-phosphate -> 1,2-Diacyl-sn-glycerol (ditetradec-7-enoyl, n-C14:1) + Phosphate | periplasm | - | - | -
PLIPA1A141pp: Phospholipase A1 (phosphatidate, n-C14:1) (periplasm) | H2O + 1,2-ditetradec-7-enoyl-sn-glycerol 3-phosphate -> 2-tetradec-7-enoyl-sn-glycerol 3-phosphate + Tetradecenoate (n-C14:1) | periplasm | 3.1.1.32 | - | -
PLIPA1G141pp: Phospholipase A1 (phosphatidylglycerol, n-C14:1) (periplasm) | H2O + Phosphatidylglycerol (ditetradec-7-enoyl, n-C14:1) -> 2-Acyl-sn-glycero-3-phosphoglycerol (n-C14:1) + H+ + Tetradecenoate (n-C14:1) | periplasm | - | - | -
CLPNS160pp: Cardiolipin synthase (periplasmic, n-C16:0) | 2 Phosphatidylglycerol (dihexadecanoyl, n-C16:0) <-> Cardiolipin (tetrahexadecanoyl, n-C16:0) + Glycerol | periplasm | - | k141_401_59 | -
CLPNH160pp: Cardiolipin hydrolase (periplasm, n-C16:0) | Cardiolipin (tetrahexadecanoyl, n-C16:0) + H2O -> H+ + 1,2-dihexadecanoyl-sn-glycerol 3-phosphate + Phosphatidylglycerol (dihexadecanoyl, n-C16:0) | periplasm | - | - | -
PAPA160pp: Phosphatidate phosphatase (periplasmic, n-C16:0) | H2O + 1,2-dihexadecanoyl-sn-glycerol 3-phosphate -> 1,2-Diacyl-sn-glycerol (dihexadecanoyl, n-C16:0) + Phosphate | periplasm | 3.1.3.4 | - | -
PLIPA1G160pp: Phospholipase A1 (phosphatidylglycerol, n-C16:0) (periplasm) | H2O + Phosphatidylglycerol (dihexadecanoyl, n-C16:0) -> 2-Acyl-sn-glycero-3-phosphoglycerol (n-C16:0) + H+ + Hexadecanoate (n-C16:0) | periplasm | - | - | -
CLPNS161pp: Cardiolipin synthase (periplasmic, n-C16:1) | 2 Phosphatidylglycerol (dihexadec-9-enoyl, n-C16:1) <-> Cardiolipin (tetrahexadec-9-enoyl, n-C16:1) + Glycerol | periplasm | - | k141_401_59 | -
CLPNH161pp: Cardiolipin hydrolase (periplasm, n-C16:1) | Cardiolipin (tetrahexadec-9-enoyl, n-C16:1) + H2O -> H+ + 1,2-dihexadec-9-enoyl-sn-glycerol 3-phosphate + Phosphatidylglycerol (dihexadec-9-enoyl, n-C16:1) | periplasm | - | - | -
PAPA161pp: Phosphatidate phosphatase (periplasmic, n-C16:1) | H2O + 1,2-dihexadec-9-enoyl-sn-glycerol 3-phosphate -> 1,2-Diacyl-sn-glycerol (dihexadec-9-enoyl, n-C16:1) + Phosphate | periplasm | - | - | -
PLIPA1G161pp: Phospholipase A1 (phosphatidylglycerol, n-C16:1) (periplasm) | H2O + Phosphatidylglycerol (dihexadec-9-enoyl, n-C16:1) -> 2-Acyl-sn-glycero-3-phosphoglycerol (n-C16:1) + H+ + Hexadecenoate (n-C16:1) | periplasm | - | - | -
CLPNS180pp: Cardiolipin synthase (periplasmic, n-C18:0) | 2 Phosphatidylglycerol (dioctadecanoyl, n-C18:0) <-> Cardiolipin (tetraoctadecanoyl, n-C18:0) + Glycerol | periplasm | - | k141_401_59 | -
CLPNH180pp: Cardiolipin hydrolase (periplasm, n-C18:0) | Cardiolipin (tetraoctadecanoyl, n-C18:0) + H2O -> H+ + 1,2-dioctadecanoyl-sn-glycerol 3-phosphate + Phosphatidylglycerol (dioctadecanoyl, n-C18:0) | periplasm | - | - | -
PAPA180pp: Phosphatidate phosphatase (periplasmic, n-C18:0) | H2O + 1,2-dioctadecanoyl-sn-glycerol 3-phosphate -> 1,2-Diacyl-sn-glycerol (dioctadecanoyl, n-C18:0) + Phosphate | periplasm | - | - | -
PLIPA1G180pp: Phospholipase A1 (phosphatidylglycerol, n-C18:0) (periplasm) | H2O + Phosphatidylglycerol (dioctadecanoyl, n-C18:0) -> 2-Acyl-sn-glycero-3-phosphoglycerol (n-C18:0) + H+ + Octadecanoate (n-C18:0) | periplasm | - | - | -
CLPNS181pp: Cardiolipin synthase (periplasmic, n-C18:1) | 2 Phosphatidylglycerol (dioctadec-11-enoyl, n-C18:1) <-> Cardiolipin (tetraoctadec-11-enoyl, n-C18:1) + Glycerol | periplasm | - | k141_401_59 | -
CLPNH181pp: Cardiolipin hydrolase (periplasm, n-C18:1) | Cardiolipin (tetraoctadec-11-enoyl, n-C18:1) + H2O -> H+ + 1,2-dioctadec-11-enoyl-sn-glycerol 3-phosphate + Phosphatidylglycerol (dioctadec-11-enoyl, n-C18:1) | periplasm | - | - | -
PAPA181pp: Phosphatidate phosphatase (periplasmic, n-C18:1) | H2O + 1,2-dioctadec-11-enoyl-sn-glycerol 3-phosphate -> 1,2-Diacyl-sn-glycerol (dioctadec-11-enoyl, n-C18:1) + Phosphate | periplasm | - | - | -
PLIPA1G181pp: Phospholipase A1 (phosphatidylglycerol, n-C18:1) (periplasm) | H2O + Phosphatidylglycerol (dioctadec-11-enoyl, n-C18:1) -> 2-Acyl-sn-glycero-3-phosphoglycerol (n-C18:1) + H+ + Octadecenoate (n-C18:1) | periplasm | - | - | -
PGPP140pp: Phosphatidylglycerol phosphate phosphatase (periplasm, n-C14:0) | H2O + Phosphatidylglycerophosphate (ditetradecanoyl, n-C14:0) -> Phosphatidylglycerol (ditetradecanoyl, n-C14:0) + Phosphate | periplasm | - | - | -
PGPP141pp: Phosphatidylglycerol phosphate phosphatase (periplasm, n-C14:1) | H2O + Phosphatidylglycerophosphate (ditetradec-7-enoyl, n-C14:1) -> Phosphatidylglycerol (ditetradec-7-enoyl, n-C14:1) + Phosphate | periplasm | - | - | -
PGPP160pp: Phosphatidylglycerol phosphate phosphatase (periplasm, n-C16:0) | H2O + Phosphatidylglycerophosphate (dihexadecanoyl, n-C16:0) -> Phosphatidylglycerol (dihexadecanoyl, n-C16:0) + Phosphate | periplasm | 3.1.3.27 | - | -
PGPP161pp: Phosphatidylglycerol phosphate phosphatase (periplasm, n-C16:1) | H2O + Phosphatidylglycerophosphate (dihexadec-9-enoyl, n-C16:1) -> Phosphatidylglycerol (dihexadec-9-enoyl, n-C16:1) + Phosphate | periplasm | 3.1.3.27 | - | -
PGPP180pp: Phosphatidylglycerol phosphate phosphatase (periplasm, n-C18:0) | H2O + Phosphatidylglycerophosphate (dioctadecanoyl, n-C18:0) -> Phosphatidylglycerol (dioctadecanoyl, n-C18:0) + Phosphate | periplasm | 3.1.3.27 | - | -
PGPP181pp: Phosphatidylglycerol phosphate phosphatase (periplasm, n-C18:1) | H2O + Phosphatidylglycerophosphate (dioctadec-11-enoyl, n-C18:1) -> Phosphatidylglycerol (dioctadec-11-enoyl, n-C18:1) + Phosphate | periplasm | 3.1.3.27 | - | -
PLIPA1E120pp: Phospholipase A1 (phosphatidylethanolamine, n-C12:0) (periplasm) | H2O + Phosphatidylethanolamine (didodecanoyl, n-C12:0) -> 2-Acyl-sn-glycero-3-phosphoethanolamine (n-C12:0) + Dodecanoate (n-C12:0) + H+ | periplasm | - | - | -
PLIPA1E140pp: Phospholipase A1 (phosphatidylethanolamine, n-C14:0) (periplasm) | H2O + Phosphatidylethanolamine (ditetradecanoyl, n-C14:0) -> 2-Acyl-sn-glycero-3-phosphoethanolamine (n-C14:0) + H+ + Tetradecanoate (n-C14:0) | periplasm | - | - | -
PLIPA1E141pp: Phospholipase A1 (phosphatidylethanolamine, n-C14:1) (periplasm) | H2O + Phosphatidylethanolamine (ditetradec-7-enoyl, n-C14:1) -> 2-Acyl-sn-glycero-3-phosphoethanolamine (n-C14:1) + H+ + Tetradecenoate (n-C14:1) | periplasm | - | - | -
PLIPA1E161pp: Phospholipase A1 (phosphatidylethanolamine, n-C16:1) (periplasm) | H2O + Phosphatidylethanolamine (dihexadec-9enoyl, n-C16:1) -> 2-Acyl-sn-glycero-3-phosphoethanolamine (n-C16:1) + H+ + Hexadecenoate (n-C16:1) | periplasm | - | - | -
PLIPA1E181d11pp: Phospholipase A1  phosphatidylethanolamine  n C181   periplasm | H2O + Phosphatidylethanolamine (dioctadec-11-enoyl, n-C18:1) -> 2-Acyl-sn-glycero-3-phosphoethanolamine (n-C18:1) + H+ + Vaccenic acid | periplasm | - | - | -
PLIPA2E120pp: Phospholipase A2 (phosphatidylethanolamine, n-C12:0) (periplasm) | H2O + Phosphatidylethanolamine (didodecanoyl, n-C12:0) -> 1-Acyl-sn-glycero-3-phosphoethanolamine (n-C12:0) + Dodecanoate (n-C12:0) + H+ | periplasm | - | - | -
LPLIPAL1E120pp: Lysophospholipase L1 (2-acylglycerophosphoethanolamine, n-C12:0) (periplasm) | 1-Acyl-sn-glycero-3-phosphoethanolamine (n-C12:0) + H2O -> Dodecanoate (n-C12:0) + Sn-Glycero-3-phosphoethanolamine + H+ | periplasm | - | - | -